KBase model GCF_000092365.1: Glycerophospholipid metabolism
Organism: Arcanobacterium haemolyticum DSM 20595
70 reactions and 10 genes.
The model file names no subsystems; reactions are grouped by the subsystem or pathway that their identifiers have in BiGG, VMH, KEGG or MetaCyc, so a group may be only a fragment of its pathway.

1. Lysophospholipase L1 (2-acylglycerophosphoethanolamine, n-C16:1) (periplasm), EC 3.1.1.5
   H2O + 1-Acyl-sn-glycero-3-phosphoethanolamine hexadec-9-enoyl <-> H+ + Glycerophosphoethanolamine + hexadecenoate  (cytosol)
   Genes: ARCH_RS01250 and ARCH_RS08770

2. Lysophospholipase L2 (2-acylglycerophosphoethanolamine, n-C12:0), EC 3.1.1.5
   H2O + 2-Acyl-sn-glycero-3-phosphoethanolamine dodecanoyl <-> H+ + Glycerophosphoethanolamine + ddca  (cytosol)
   Genes: ARCH_RS01250 and ARCH_RS08770

3. Lysophospholipase L1 (2-acylglycerophosphoethanolamine, n-C18:1) (periplasm), EC 3.1.1.5
   H2O + L-2-Lysophosphatidylethanolamine <-> H+ + Glycerophosphoethanolamine + octadecenoate  (cytosol)
   Genes: ARCH_RS01250 and ARCH_RS08770

4. Lysophospholipase L2 (2-acylglycerophosphoethanolamine, n-C16:0), EC 3.1.1.5
   H2O + 2-Acyl-sn-glycero-3-phosphoethanolamine (n-C16:0) <-> H+ + Palmitate + Glycerophosphoethanolamine  (cytosol)
   Genes: ARCH_RS01250 and ARCH_RS08770

5. Lysophospholipase L1 (2-acylglycerophosphotidate, n-C16:0) (periplasm), EC 3.1.1.5
   H2O + 1-hexadecanoyl-sn-glycerol 3-phosphate <-> 2 H+ + Glycerol-3-phosphate + Palmitate  (cytosol)
   Genes: ARCH_RS01250 and ARCH_RS08770

6. Lysophospholipase L2 (2-acylglycerophosphotidate, n-C12:0), EC 3.1.1.5
   H2O + 2-dodecanoyl-sn-glycerol 3-phosphate <-> 2 H+ + Glycerol-3-phosphate + ddca  (cytosol)
   Genes: ARCH_RS01250 and ARCH_RS08770

7. Lysophospholipase L1 (2-acylglycerophosphotidate, n-C12:0) (periplasm), EC 3.1.1.5
   H2O + 1-dodecanoyl-sn-glycerol 3-phosphate <-> H+ + Glycerol-3-phosphate + ddca  (cytosol)
   Genes: ARCH_RS01250 and ARCH_RS08770

8. Lysophospholipase L2 (2-acylglycerophosphotidate, n-C18:1), EC 3.1.1.5
   H2O + 2-octadec-11-enoyl-sn-glycerol 3-phosphate <-> 2 H+ + Glycerol-3-phosphate + octadecenoate  (cytosol)
   Genes: ARCH_RS01250 and ARCH_RS08770

9. Lysophospholipase L1 (2-acylglycerophosphotidate, n-C18:1) (periplasm), EC 3.1.1.5
   H2O + 1-octadec-11-enoyl-sn-glycerol 3-phosphate <-> 2 H+ + Glycerol-3-phosphate + octadecenoate  (cytosol)
   Genes: ARCH_RS01250 and ARCH_RS08770

10. Phosphatidylglycerol synthase (n-C16:0), EC 2.7.8.5
   Glycerol-3-phosphate + CDP-1,2-dihexadecanoylglycerol <-> CMP + Phosphatidylglycerophosphate dihexadecanoyl  (cytosol)
   Genes: ARCH_RS03285 and ARCH_RS04145

11. Phosphatidylglycerol synthase (n-C18:1), EC 2.7.8.5
   Glycerol-3-phosphate + CDP-1,2-dioctadec-11-enoylglycerol <-> CMP + Phosphatidylglycerophosphate dioctadec-11-enoyl  (cytosol)
   Genes: ARCH_RS03285 and ARCH_RS04145

12. Lysophospholipase L2 (2-acylglycerophosphotidate, n-C18:0), EC 3.1.1.5
   H2O + 2-octadecanoyl-sn-glycerol 3-phosphate <-> 2 H+ + Glycerol-3-phosphate + ocdca  (cytosol)
   Genes: ARCH_RS01250 and ARCH_RS08770

13. Lysophospholipase L1 (2-acylglycerophosphotidate, n-C18:0) (periplasm), EC 3.1.1.5
   H2O + 1-octadecanoyl-sn-glycerol 3-phosphate <-> H+ + Glycerol-3-phosphate + ocdca  (cytosol)
   Genes: ARCH_RS01250 and ARCH_RS08770

14. Lysophospholipase L2 (2-acylglycerophosphotidate, n-C16:1), EC 3.1.1.5
   H2O + 2-hexadec-9-enoyl-sn-glycerol 3-phosphate <-> 2 H+ + Glycerol-3-phosphate + hexadecenoate  (cytosol)
   Genes: ARCH_RS01250 and ARCH_RS08770

15. Phosphatidylglycerol synthase (n-C18:0), EC 2.7.8.5
   Glycerol-3-phosphate + CDP-1,2-dioctadecanoylglycerol <-> CMP + Phosphatidylglycerophosphate dioctadecanoyl  (cytosol)
   Genes: ARCH_RS03285 and ARCH_RS04145

16. phosphatidylglycerol phosphate phosphatase (n-C18:0), EC 3.1.3.27
   H2O + Phosphatidylglycerophosphate dioctadecanoyl -> Phosphate + H+ + Phosphatidylglycerol dioctadecanoyl  (cytosol)

17. Lysophospholipase L2 (2-acylglycerophosphotidate, n-C16:0), EC 3.1.1.5
   H2O + 2-hexadecanoyl-sn-glycerol 3-phosphate <-> 2 H+ + Glycerol-3-phosphate + Palmitate  (cytosol)
   Genes: ARCH_RS01250 and ARCH_RS08770

18. sn-Glycerol-3-phosphate:(acceptor) 2-oxidoreductase, EC 1.1.5.3, 1.1.99.5
   FAD + H+ + Glycerol-3-phosphate <-> Glycerone-phosphate + FADH2  (cytosol)
   Genes: ARCH_RS01365
   KEGG R00848

19. Phosphatidylglycerol synthase (n-C14:1), EC 2.7.8.5
   Glycerol-3-phosphate + CDP-1,2-ditetradec-7-enoylglycerol <-> CMP + Phosphatidylglycerophosphate ditetradec-7-enoyl  (cytosol)
   Genes: ARCH_RS03285 and ARCH_RS04145

20. Lysophospholipase L2 (2-acylglycerophosphotidate, n-C14:0), EC 3.1.1.5
   H2O + 2-tetradecanoyl-sn-glycerol 3-phosphate <-> 2 H+ + Glycerol-3-phosphate + Myristic acid  (cytosol)
   Genes: ARCH_RS01250 and ARCH_RS08770

21. Phosphatidylglycerol synthase (n-C14:0), EC 2.7.8.5
   Glycerol-3-phosphate + CDP-1,2-ditetradecanoylglycerol <-> CMP + Phosphatidylglycerophosphate ditetradecanoyl  (cytosol)
   Genes: ARCH_RS03285 and ARCH_RS04145

22. Lysophospholipase L1 (2-acylglycerophosphotidate, n-C16:1) (periplasm), EC 3.1.1.5
   H2O + 1-hexadec-9-enoyl-sn-glycerol 3-phosphate <-> 2 H+ + Glycerol-3-phosphate + hexadecenoate  (cytosol)
   Genes: ARCH_RS01250 and ARCH_RS08770

23. Lysophospholipase L1 (2-acylglycerophosphotidate, n-C14:0) (periplasm), EC 3.1.1.5
   H2O + 1-tetradecanoyl-sn-glycerol 3-phosphate <-> H+ + Glycerol-3-phosphate + Myristic acid  (cytosol)
   Genes: ARCH_RS01250 and ARCH_RS08770

24. Phosphatidylglycerol synthase (n-C12:0), EC 2.7.8.5
   Glycerol-3-phosphate + CDP-1,2-didodecanoylglycerol <-> CMP + Phosphatidylglycerophosphate didodecanoyl  (cytosol)
   Genes: ARCH_RS03285 and ARCH_RS04145

25. Phosphatidylglycerol synthase (n-C16:1), EC 2.7.8.5
   Glycerol-3-phosphate + CDP-1,2-dihexadec-9-enoylglycerol <-> CMP + Phosphatidylglycerophosphate dihexadec-9-enoyl  (cytosol)
   Genes: ARCH_RS03285 and ARCH_RS04145

26. Lysophospholipase L2 (2-acylglycerophosphoethanolamine, n-C14:0), EC 3.1.1.5
   H2O + 2-Acyl-sn-glycero-3-phosphoethanolamine tetradecanoyl <-> H+ + Glycerophosphoethanolamine + Myristic acid  (cytosol)
   Genes: ARCH_RS01250 and ARCH_RS08770

27. Lysophospholipase L2 (2-acylglycerophosphoethanolamine, n-C18:1), EC 3.1.1.5
   H2O + 2-Acyl-sn-glycero-3-phosphoethanolamine octadec-11-enoyl <-> H+ + Glycerophosphoethanolamine + octadecenoate  (cytosol)
   Genes: ARCH_RS01250 and ARCH_RS08770

28. Lysophospholipase L2 (2-acylglycerophosphoethanolamine, n-C18:0), EC 3.1.1.5
   H2O + 2-Acyl-sn-glycero-3-phosphoethanolamine (n-C18:0) <-> H+ + Glycerophosphoethanolamine + ocdca  (cytosol)
   Genes: ARCH_RS01250 and ARCH_RS08770

29. Lysophospholipase L1 (2-acylglycerophosphoethanolamine, n-C14:0) (periplasm), EC 3.1.1.5
   H2O + 1-Acyl-sn-glycero-3-phosphoethanolamine tetradecanoyl <-> H+ + Glycerophosphoethanolamine + Myristic acid  (cytosol)
   Genes: ARCH_RS01250 and ARCH_RS08770

30. Lysophospholipase L1 (2-acylglycerophosphoethanolamine, n-C12:0) (periplasm), EC 3.1.1.5
   H2O + 1-Acyl-sn-glycero-3-phosphoethanolamine dodecanoyl <-> H+ + Glycerophosphoethanolamine + ddca  (cytosol)
   Genes: ARCH_RS01250 and ARCH_RS08770

31. sn-Glycero-3-phosphoethanolamine glycerophosphohydrolase, EC 3.1.4.2, 3.1.4.46
   H2O + Glycerophosphoethanolamine -> H+ + Glycerol-3-phosphate + Aminoethanol  (cytosol)
   Genes: ARCH_RS01780 and ARCH_RS00310
   KEGG R01470

32. Lysophospholipase L1 (2-acylglycerophosphoethanolamine, n-C16:0) (periplasm), EC 3.1.1.5
   H2O + 1-Acyl-sn-glycero-3-phosphoethanolamine hexadecanoyl <-> H+ + Palmitate + Glycerophosphoethanolamine  (cytosol)
   Genes: ARCH_RS01250 and ARCH_RS08770

33. Lysophospholipase L1 (2-acylglycerophosphoglycerol, n-C16:0) (periplasm), EC 3.1.1.5
   H2O + 1-Acyl-sn-glycero-3-phosphoglycerol hexadecanoyl <-> H+ + Palmitate + Glycerophosphoglycerol  (cytosol)
   Genes: ARCH_RS01250 and ARCH_RS08770

34. Lysophospholipase L2 (2-acylglycerophosphoglycerol, n-C16:0), EC 3.1.1.5
   H2O + 2-Acyl-sn-glycero-3-phosphoglycerol hexadecanoyl <-> H+ + Palmitate + Glycerophosphoglycerol  (cytosol)
   Genes: ARCH_RS01250 and ARCH_RS08770

35. Glycerophosphodiester phosphodiesterase (Glycerophosphoglycerol), EC 3.1.4.46
   H2O + Glycerophosphoglycerol -> H+ + Glycerol-3-phosphate + Glycerol  (cytosol)
   Genes: ARCH_RS01780 and ARCH_RS00310

36. Lysophospholipase L1 (2-acylglycerophosphoglycerol, n-C16:1) (periplasm), EC 3.1.1.5
   H2O + 1-Acyl-sn-glycero-3-phosphoglycerol hexadec-9-enoyl <-> H+ + Glycerophosphoglycerol + hexadecenoate  (cytosol)
   Genes: ARCH_RS01250 and ARCH_RS08770

37. Lysophospholipase L2 (2-acylglycerophosphoglycerol, n-C12:0), EC 3.1.1.5
   H2O + 2-Acyl-sn-glycero-3-phosphoglycerol dodecanoyl <-> H+ + ddca + Glycerophosphoglycerol  (cytosol)
   Genes: ARCH_RS01250 and ARCH_RS08770

38. Lysophospholipase L1 (2-acylglycerophosphoglycerol, n-C12:0) (periplasm), EC 3.1.1.5
   H2O + 1-Acyl-sn-glycero-3-phosphoglycerol dodecanoyl <-> H+ + ddca + Glycerophosphoglycerol  (cytosol)
   Genes: ARCH_RS01250 and ARCH_RS08770

39. Lysophospholipase L1 (2-acylglycerophosphoglycerol, n-C18:0) (periplasm), EC 3.1.1.5
   H2O + 1-Acyl-sn-glycero-3-phosphoglycerol octadecanoyl <-> H+ + ocdca + Glycerophosphoglycerol  (cytosol)
   Genes: ARCH_RS01250 and ARCH_RS08770

40. Lysophospholipase L2 (2-acylglycerophosphoglycerol, n-C18:0), EC 3.1.1.5
   H2O + 2-Acyl-sn-glycero-3-phosphoglycerol octadecanoyl <-> H+ + ocdca + Glycerophosphoglycerol  (cytosol)
   Genes: ARCH_RS01250 and ARCH_RS08770

41. Lysophospholipase L1 (2-acylglycerophosphoglycerol, n-C14:1) (periplasm), EC 3.1.1.5
   H2O + 1-Acyl-sn-glycero-3-phosphoglycerol tetradec-7-enoyl <-> H+ + Glycerophosphoglycerol + tetradecenoate  (cytosol)
   Genes: ARCH_RS01250 and ARCH_RS08770

42. Lysophospholipase L2 (2-acylglycerophosphoglycerol, n-C14:0), EC 3.1.1.5
   H2O + 2-Acyl-sn-glycero-3-phosphoglycerol tetradecanoyl <-> H+ + Glycerophosphoglycerol + Myristic acid  (cytosol)
   Genes: ARCH_RS01250 and ARCH_RS08770

43. Lysophospholipase L2 (2-acylglycerophosphoglycerol, n-C18:1), EC 3.1.1.5
   H2O + 2-Acyl-sn-glycero-3-phosphoglycerol octadec-11-enoyl <-> H+ + Glycerophosphoglycerol + octadecenoate  (cytosol)
   Genes: ARCH_RS01250 and ARCH_RS08770

44. Lysophospholipase L1 (2-acylglycerophosphoglycerol, n-C14:0) (periplasm), EC 3.1.1.5
   H2O + 1-Acyl-sn-glycero-3-phosphoglycerol tetradecanoyl <-> H+ + Glycerophosphoglycerol + Myristic acid  (cytosol)
   Genes: ARCH_RS01250 and ARCH_RS08770

45. Lysophospholipase L1 (2-acylglycerophosphoglycerol, n-C18:1) (periplasm), EC 3.1.1.5
   H2O + 1-Acyl-sn-glycero-3-phosphoglycerol octadec-11-enoyl <-> H+ + Glycerophosphoglycerol + octadecenoate  (cytosol)
   Genes: ARCH_RS01250 and ARCH_RS08770

46. Lysophospholipase L2 (2-acylglycerophosphoglycerol, n-C16:1), EC 3.1.1.5
   H2O + 2-Acyl-sn-glycero-3-phosphoglycerol hexadec-9-enoyl <-> H+ + Glycerophosphoglycerol + hexadecenoate  (cytosol)
   Genes: ARCH_RS01250 and ARCH_RS08770

47. Lysophospholipase L2 (2-acylglycerophosphoethanolamine, n-C16:1), EC 3.1.1.5
   H2O + 2-Acyl-sn-glycero-3-phosphoethanolamine hexadec-9-enoyl <-> H+ + Glycerophosphoethanolamine + hexadecenoate  (cytosol)
   Genes: ARCH_RS01250 and ARCH_RS08770

48. Lysophospholipase L1 (2-acylglycerophosphoethanolamine, n-C14:1) (periplasm), EC 3.1.1.5
   H2O + 1-Acyl-sn-glycero-3-phosphoethanolamine tetradec-7-enoyl <-> H+ + Glycerophosphoethanolamine + tetradecenoate  (cytosol)
   Genes: ARCH_RS01250 and ARCH_RS08770

49. 1-tetradecanoyl-sn-glycerol 3-phosphate O-acyltransferase (n-C14:0), EC 2.3.1.51
   H+ + Myristoyl-ACP + 1-tetradecanoyl-sn-glycerol 3-phosphate -> ACP + 1,2-ditetradecanoyl-sn-glycerol 3-phosphate  (cytosol)
   Genes: ARCH_RS08175 and ARCH_RS05535

50. 1-octadecanoyl-sn-glycerol 3-phosphate O-acyltransferase (n-C18:0), EC 2.3.1.51
   2 H+ + Octadecanoyl-ACP + 1-octadecanoyl-sn-glycerol 3-phosphate <-> ACP + 1,2-dioctadecanoyl-sn-glycerol 3-phosphate  (cytosol)
   Genes: ARCH_RS08175 and ARCH_RS05535

51. CDP-diacylglycerol synthetase (n-C18:0), EC 2.7.7.41
   CTP + 1,2-dioctadecanoyl-sn-glycerol 3-phosphate <-> PPi + H+ + CDP-1,2-dioctadecanoylglycerol  (cytosol)
   Genes: ARCH_RS03060

52. Phosphatidylserine syntase (n-C18:0), EC 2.7.8.8
   L-Serine + CDP-1,2-dioctadecanoylglycerol -> CMP + 2 H+ + phosphatidylserine dioctadecanoyl  (cytosol)

53. Phosphatidylserine decarboxylase (n-C18:0), EC 4.1.1.65
   2 H+ + phosphatidylserine dioctadecanoyl -> CO2 + phosphatidylethanolamine dioctadecanoyl  (cytosol)

54. CDP-diacylglycerol synthetase (n-C14:0), EC 2.7.7.41
   CTP + 1,2-ditetradecanoyl-sn-glycerol 3-phosphate <-> PPi + H+ + CDP-1,2-ditetradecanoylglycerol  (cytosol)
   Genes: ARCH_RS03060

55. 1-tetradecanoyl-sn-glycerol 3-phosphate O-acyltransferase (n-C12:0), EC 2.3.1.51
   H+ + Dodecanoyl-ACP + 1-dodecanoyl-sn-glycerol 3-phosphate -> ACP + 1,2-didodecanoyl-sn-glycerol 3-phosphate  (cytosol)
   Genes: ARCH_RS08175 and ARCH_RS05535

56. CDP-diacylglycerol synthetase (n-C12:0), EC 2.7.7.41
   CTP + 1,2-didodecanoyl-sn-glycerol 3-phosphate <-> PPi + H+ + CDP-1,2-didodecanoylglycerol  (cytosol)
   Genes: ARCH_RS03060

57. sn-Glycero-3-phosphocholine glycerophosphohydrolase, EC 3.1.4.2, 3.1.4.46
   H2O + Glycerophosphocholine -> H+ + Glycerol-3-phosphate + Choline  (cytosol)
   Genes: ARCH_RS01780 and ARCH_RS00310
   KEGG R01030

58. 1-hexadecanoyl-sn-glycerol 3-phosphate O-acyltransferase (n-C16:0), EC 2.3.1.51
   H+ + Palmitoyl-ACP + 1-hexadecanoyl-sn-glycerol 3-phosphate -> ACP + 1,2-dihexadecanoyl-sn-glycerol 3-phosphate  (cytosol)
   Genes: ARCH_RS08175 and ARCH_RS05535

59. CDP-diacylglycerol synthetase (n-C16:0), EC 2.7.7.41
   CTP + 1,2-dihexadecanoyl-sn-glycerol 3-phosphate <-> PPi + H+ + CDP-1,2-dihexadecanoylglycerol  (cytosol)
   Genes: ARCH_RS03060

60. Lysophospholipase L1 (2-acylglycerophosphotidate, n-C14:1) (periplasm), EC 3.1.1.5
   H2O + 1-tetradec-7-enoyl-sn-glycerol 3-phosphate -> 2 H+ + Glycerol-3-phosphate + tetradecenoate  (cytosol)
   Genes: ARCH_RS01250 and ARCH_RS08770

61. 1-tetradec-7-enoyl-sn-glycerol 3-phosphate O-acyltransferase (n-C14:1), EC 2.3.1.51
   H+ + Tetradecenoyl-ACP + 1-tetradec-7-enoyl-sn-glycerol 3-phosphate -> ACP + 1,2-ditetradec-7-enoyl-sn-glycerol 3-phosphate  (cytosol)
   Genes: ARCH_RS08175 and ARCH_RS05535

62. CDP-diacylglycerol synthetase (n-C14:1), EC 2.7.7.41
   CTP + 1,2-ditetradec-7-enoyl-sn-glycerol 3-phosphate <-> PPi + H+ + CDP-1,2-ditetradec-7-enoylglycerol  (cytosol)
   Genes: ARCH_RS03060

63. Lysophospholipase L2 (2-acylglycerophosphoglycerol, n-C14:1), EC 3.1.1.5
   H2O + 2-Acyl-sn-glycero-3-phosphoglycerol tetradec-7-enoyl -> H+ + Glycerophosphoglycerol + tetradecenoate  (cytosol)
   Genes: ARCH_RS01250 and ARCH_RS08770

64. 1-octadec-7-enoyl-sn-glycerol 3-phosphate O-acyltransferase (n-C18:1), EC 2.3.1.51
   H+ + Octadecenoyl-ACP + 1-octadec-11-enoyl-sn-glycerol 3-phosphate -> ACP + 1,2-dioctadec-11-enoyl-sn-glycerol 3-phosphate  (cytosol)
   Genes: ARCH_RS08175 and ARCH_RS05535

65. CDP-diacylglycerol synthetase (n-C18:1), EC 2.7.7.41
   CTP + 1,2-dioctadec-11-enoyl-sn-glycerol 3-phosphate <-> PPi + H+ + CDP-1,2-dioctadec-11-enoylglycerol  (cytosol)
   Genes: ARCH_RS03060

66. Lysophospholipase L2 (2-acylglycerophosphoethanolamine, n-C14:1), EC 3.1.1.5
   H2O + 2-Acyl-sn-glycero-3-phosphoethanolamine tetradec-7-enoyl -> H+ + Glycerophosphoethanolamine + tetradecenoate  (cytosol)
   Genes: ARCH_RS01250 and ARCH_RS08770

67. 1-hexadec-7-enoyl-sn-glycerol 3-phosphate O-acyltransferase (n-C16:1), EC 2.3.1.51
   H+ + Hexadecenoyl-ACP + 1-hexadec-9-enoyl-sn-glycerol 3-phosphate -> ACP + 1,2-dihexadec-9-enoyl-sn-glycerol 3-phosphate  (cytosol)
   Genes: ARCH_RS08175 and ARCH_RS05535

68. CDP-diacylglycerol synthetase (n-C16:1), EC 2.7.7.41
   CTP + 1,2-dihexadec-9-enoyl-sn-glycerol 3-phosphate <-> PPi + H+ + CDP-1,2-dihexadec-9-enoylglycerol  (cytosol)
   Genes: ARCH_RS03060

69. Lysophospholipase L1 (2-acylglycerophosphoethanolamine, n-C18:0) (periplasm), EC 3.1.1.5
   H2O + H+ + L-2-Lysophosphatidylethanolamine -> Glycerophosphoethanolamine + ocdca  (cytosol)
   Genes: ARCH_RS01250 and ARCH_RS08770

70. Lysophospholipase L2 (2-acylglycerophosphotidate, n-C14:1), EC 3.1.1.5
   H2O + 2-tetradec-7-enoyl-sn-glycerol 3-phosphate -> 2 H+ + Glycerol-3-phosphate + tetradecenoate  (cytosol)
   Genes: ARCH_RS01250 and ARCH_RS08770

Genes: ARCH_RS01250, ARCH_RS08770, ARCH_RS08175, ARCH_RS05535, ARCH_RS03060, ARCH_RS01780, ARCH_RS00310, ARCH_RS03285, ARCH_RS04145, ARCH_RS01365